One subsystem of HBEC_with_HMPV_VBOF (MSBIDynamics/HMPV-Host-VBOF), a genome-scale metabolic model of Homo sapiens: 10 reactions and 9 genes.
The model file names no subsystems; reactions are grouped by the subsystem or pathway that their identifiers have in BiGG, VMH, KEGG or MetaCyc, so a group may be only a fragment of its pathway.

- D-Glucose 6-phosphate + Nicotinamide adenine dinucleotide → 6-phospho-D-glucono-1,5-lactone + H+ + Nicotinamide adenine dinucleotide - reduced in the endoplasmic reticulum. Glucose-6-phosphate dehydrogenase, endoplasmic reticulum (EC 1.1.1.363, 1.1.1.388), encoded by H6PD.
- D-Glucose 6-phosphate + Nicotinamide adenine dinucleotide ⇌ 6-phospho-D-glucono-1,5-lactone + H+ + Nicotinamide adenine dinucleotide - reduced in the endoplasmic reticulum. Glucose-6-phosphate dehydrogenase, endoplasmic reticulum (EC 1.1.1.363, 1.1.1.388), encoded by H6PD.
- D-Glucose 6-phosphate + Nicotinamide adenine dinucleotide phosphate ⇌ 6-phospho-D-glucono-1,5-lactone + H+ + Nicotinamide adenine dinucleotide phosphate - reduced in the endoplasmic reticulum. Glucose 6 phosphate dehydrogenase  endoplasmic reticulum (EC 1.1.1.363, 1.1.1.49), encoded by H6PD.
- D-Glucose 6-phosphate + Nicotinamide adenine dinucleotide phosphate ⇌ 6-phospho-D-glucono-1,5-lactone + H+ + Nicotinamide adenine dinucleotide phosphate - reduced in the cytosol. Glucose 6-phosphate dehydrogenase (EC 1.1.1.363, 1.1.1.49), encoded by G6PD.
- 6-phospho-D-glucono-1,5-lactone + H2O → 6-Phospho-D-gluconate + H+ in the cytosol. 6-phosphogluconolactonase (EC 3.1.1.31), encoded by PGLS.
- 6-Phospho-D-gluconate + Nicotinamide adenine dinucleotide phosphate → CO2 + Nicotinamide adenine dinucleotide phosphate - reduced + D-Ribulose 5-phosphate in the cytosol. Phosphogluconate dehydrogenase (EC 1.1.1.44, 1.1.1.351), encoded by PGD.
- Alpha-D-Ribose 5-phosphate ⇌ D-Ribulose 5-phosphate in the cytosol. Ribose-5-phosphate isomerase (EC 5.3.1.6), encoded by RPIA.
- Alpha-D-Ribose 5-phosphate + D-Xylulose 5-phosphate ⇌ Glyceraldehyde 3-phosphate + Sedoheptulose 7-phosphate in the cytosol. Transketolase (EC 2.2.1.1), encoded by TKTL1 or TKT or TKTL2.
- Glyceraldehyde 3-phosphate + Sedoheptulose 7-phosphate ⇌ D-Erythrose 4-phosphate + D-Fructose 6-phosphate in the cytosol. Transaldolase (EC 2.2.1.2), encoded by TALDO1.
- D-Erythrose 4-phosphate + D-Xylulose 5-phosphate ⇌ D-Fructose 6-phosphate + Glyceraldehyde 3-phosphate in the cytosol. Transketolase (EC 2.2.1.1), encoded by TKTL2 or TKTL1 or TKT.

Subsystem: Pentose phosphate pathway